One subsystem of Ectocarpus_Saccharina_orthofinder (natJimenez/eukaryo_methods), a genome-scale metabolic model of an organism or community that the file does not name: 4 reactions and 15 genes.

1. butyrate-CoA ligase
   a fatty acid + CoA + ATP => an acyl-CoA + AMP + diphosphate  (cytosol)
   Genes: CBJ28329.1

2. acyl-CoA oxidase
   oxygen + a 2,3,4-saturated fatty acyl CoA => a (2E)-alkan-2-enoyl-CoA + hydrogen peroxide  (cytosol)
   Genes: (CBJ32605.1) or (CBN76282.1) or (CBN78251.1) or (CBJ32603.1)

3. enoyl-CoA hydratase
   a (2E)-alkan-2-enoyl-CoA + H2O => a (3S)-3-hydroxyacyl-CoA  (cytosol)
   Genes: (CBJ30498.1) or (CBJ32128.1) or (CBJ27233.1) or (CBN74616.1) or (CBJ25979.1)

4. 3-hydroxyacyl-CoA dehydrogenase
   NAD+ + a (3S)-3-hydroxyacyl-CoA => H+ + NADH + a 3-oxoacyl-CoA  (cytosol)
   Genes: (CBJ30498.1) or (CBN77359.1) or (CBJ34040.1) or (CBJ26972.1) or (CBN77038.1) or (CBJ27233.1) or (CBJ48294.1)

Genes: CBJ28329.1, CBJ30498.1, CBJ32128.1, CBJ27233.1, CBN74616.1, CBJ25979.1, CBN77359.1, CBJ34040.1, CBJ26972.1, CBN77038.1, CBJ48294.1, CBJ32605.1, CBN76282.1, CBN78251.1, CBJ32603.1

Subsystem: methyl ketone biosynthesis (engineered)